872328.3 (emmamglass/ProbioticsAndWomensHealth): Fluorobenzoate degradation
Organism: Lactobacillus hominis DSM 23910 = CRBIP 24.179
3 reactions and 2 genes.
The model file names no subsystems; reactions are grouped by the subsystem or pathway that their identifiers have in BiGG, VMH, KEGG or MetaCyc, so a group may be only a fragment of its pathway.
Identifiers like bfd:NCTC4823_00647 are KEGG genes, often of other species, which seem to stand in for this genome's matching genes.

- 4-Fluoromuconolactone -> 3-Fluoro-cis,cis-muconate + H+ in the cytosol. 4-fluoromuconolactone lyase (decyclizing) (EC 5.5.1.1), encoded by bfd:NCTC4823_00647.
- 5-Fluoromuconolactone + H2O <-> F- + 2 H+ + Maleylacetate in the cytosol. 5-fluoromuconolactone lactonohydrolase (EC 3.1.1.45), encoded by llu:AKJ09_01258.
- H2O + 4-Fluoromuconolactone <-> 2 H+ + F- + Maleylacetate in the cytosol. 4-fluoromuconolactone lactonohydrolase (EC 3.1.1.45), encoded by llu:AKJ09_01258.

Genes: bfd:NCTC4823_00647, llu:AKJ09_01258